N10-formyl-tetrahydrofolate biosynthesis in an organism or community that the file does not name
Subsystem of filtered-Reactions.tbl (DriesClose/Validation-PaRMMoSaHN), a genome-scale metabolic model of an organism or community that the file does not name. It holds 8 reactions and 2 genes.

1. 5,6,7,8-Tetrahydrofolate:NAD+ oxidoreductase, EC 1.5.1.3, 1.5.1.4
   NAD + Tetrahydrofolate <=> H+ + NADH + Dihydrofolate  (cytosol)
   Genes: KMAKEL_18645

2. 5,6,7,8-Tetrahydrofolate:NADP+ oxidoreductase, EC 1.5.1.3, 1.5.1.4
   NADP + Tetrahydrofolate <=> H+ + NADPH + Dihydrofolate  (cytosol)
   Genes: KMAKEL_18645

3. Dihydrofolate:NAD+ oxidoreductase, EC 1.5.1.3, 1.5.1.4
   NAD + Dihydrofolate <=> H+ + NADH + Folate  (cytosol)
   Genes: KMAKEL_18645

4. Dihydrofolate:NADP+ oxidoreductase, EC 1.5.1.3, 1.5.1.4
   H+ + NADPH + Folate => NADP + Dihydrofolate  (cytosol)
   Genes: KMAKEL_18645

5. 5,6,7,8-tetrahydrofolate:NADP+ oxidoreductase, EC 1.5.1.3, 1.5.1.4
   2 H+ + 2 NADPH + Folate => 2 NADP + Tetrahydrofolate  (cytosol)
   Genes: KMAKEL_18645

6. 5,10-Methylenetetrahydrofolate:glycine hydroxymethyltransferase, EC 2.1.2.1
   H2O + Glycine + 5-10-Methylenetetrahydrofolate <=> L-Serine + Tetrahydrofolate  (cytosol)
   Genes: KMAKEL_02910

7. 5,10-methylenetetrahydromethanopterin:glycine hydroxymethyltransferase, EC 2.1.2.1
   L-Serine + H4MPT => H2O + Glycine + 5,10-Methylenetetrahydromethanopterin  (cytosol)
   Genes: KMAKEL_02910 Closed in the default model.

8. 5,6,7,8-Tetrahydrofolate:NAD+ oxidoreductase, EC 1.5.1.3, 1.5.1.4
   2 H+ + 2 NADH + Folate => 2 NAD + Tetrahydrofolate  (cytosol)
   Genes: KMAKEL_18645

Genes: KMAKEL_18645, KMAKEL_02910